Organism: Rattus norvegicus
Category: Metabolic
Propagated by homology from PW017829

## Description
A triglyceride (TG, triacylglycerol, TAG, or triacylglyceride) is an ester derived from glycerol and three fatty acids. Triglycerides are the main constituents of body fat in humans and other animals, as well as vegetable fat. They are also present in the blood to enable the bidirectional transference of adipose fat and blood glucose from the liver, and are a major component of human skin oils (Wikipedia). De novo biosynthesis of triglycerides is also known as the phosphatidic acid pathway, and it is mainly associated with the liver and adipose tissue. All membrane-localized enzymes are coloured dark green in the image. First, dihydroxyacetone phosphate (or glycerone phosphate) from glycolysis is used by the cytosolic enzyme glycerol-3-phosphate dehydrogenase [NAD(+)] to synthesize sn-glycerol 3-phosphate. Second, the mitochondrial outer membrane enzyme glycerol-3-phosphate acyltransferase esterifies an acyl-group to the sn-1 position of sn-glycerol 3-phosphate to form 1-acyl-sn-glycerol 3-phosphate (lysophosphatidic acid or LPA). The next three steps are localized to the endoplasmic reticulum membrane. The enzyme 1-acyl-sn-glycerol-3-phosphate acyltransferase converts LPA into phosphatidic acid (1,2-diacyl-sn-glycerol 3-phosphate) by esterifying an acyl-group to the sn-2 position of the glycerol backbone. Next, magnesium-dependent phosphatidate phosphatase catalyzes the conversion of phosphatidic acid into diacylglycerol. Last, the enzyme diacylglycerol O-acyltransferase synthesizes triacylglycerol from diacylglycerol and a fatty acyl-CoA.

## Steps
1. NADH + Dihydroxyacetone phosphate + Hydrogen Ion => NAD + Glycerol 3-phosphate; catalyst: Glycerol-3-phosphate dehydrogenase [NAD(+)], cytoplasmic (Gpd1l)
2. Pentadecanoyl-CoA + Glycerol 3-phosphate => Coenzyme A + LPA(15:0/0:0); catalyst: Glycerol-3-phosphate acyltransferase 2, mitochondrial (Gpat2)
3. Transport: LPA(15:0/0:0) [Mitochondrial Outer Membrane] => LPA(15:0/0:0) [Endoplasmic Reticulum Membrane]
4. Pentadecanoyl-CoA + LPA(15:0/0:0) => Coenzyme A + PA(15:0/15:0); catalyst: 1-acylglycerol-3-phosphate O-acyltransferase 1
5. Water + PA(15:0/15:0) => Phosphate + DG(15:0/15:0/0:0); catalyst: Lipin 2
6. Tetracosanoyl-CoA + DG(15:0/15:0/0:0) => Coenzyme A + TG(15:0/15:0/24:0); catalyst: Diacylglycerol O-acyltransferase (Dgat1)

## Linked pathways
Glycolysis via Dihydroxyacetone phosphate

## Proteins
Glycerol-3-phosphate dehydrogenase [NAD(+)] (Gpd1l, D3ZAP9); Glycerol-3-phosphate acyltransferase 2, mitochondrial (Gpat2, D3ZI76); 1-acylglycerol-3-phosphate O-acyltransferase 1; Lipin 2; Diacylglycerol O-acyltransferase 1 (Dgat1, Q9ERM3)

## Metabolites
Coenzyme A; DG(15:0/15:0/0:0); Dihydroxyacetone phosphate; Glycerol 3-phosphate; Hydrogen Ion; LPA(15:0/0:0); NAD; NADH; PA(15:0/15:0); Pentadecanoyl-CoA; Phosphate; TG(15:0/15:0/24:0); Tetracosanoyl-CoA; Water

Pathway: De Novo Triacylglycerol Biosynthesis TG(15:0/15:0/24:0) (SMP0088781, PW089800)